Biosynthesis of secondary metabolites - Nitrosopumilus oxyclinae (part 1 of 2)
KEGG pathway nox01110
Organism: Nitrosopumilus oxyclinae (Prokaryotes > Archaea > Nitrososphaerota > Nitrosopumilus)
Projected from a reference pathway through KEGG orthologs, so not all of it need apply to this organism.
Class: Pathway map

[Valine/isoleucine biosynthesis, pyruvate => valine / 2-oxobutanoate => isoleucine (module M00019, complete in this genome)]
(1) Pyruvate <=> (S)-2-Acetolactate. (S)-2-Acetolactate + CO2 <=> 2 Pyruvate (R00226, EC 2.2.1.6). Catalysed by acetolactate synthase I/II/III large subunit: C5F49_03200, ilvB (C5F49_06115); acetolactate synthase I/III small subunit: C5F49_06110.
(2) (S)-2-Acetolactate <=> 3-Hydroxy-3-methyl-2-oxobutanoic acid (R05071, EC 1.1.1.86). Catalysed by ketol-acid reductoisomerase: C5F49_03715.
(3) 3-Hydroxy-3-methyl-2-oxobutanoic acid <=> (R)-2,3-Dihydroxy-3-methylbutanoate. (R)-2,3-Dihydroxy-3-methylbutanoate + NADP+ <=> 3-Hydroxy-3-methyl-2-oxobutanoic acid + NADPH + H+ (R04440, EC 1.1.1.86). Catalysed by ketol-acid reductoisomerase: C5F49_03715.
* Alternative to steps 2-3: (S)-2-Acetolactate => (R)-2,3-Dihydroxy-3-methylbutanoate. (R)-2,3-Dihydroxy-3-methylbutanoate + NADP+ <=> (S)-2-Acetolactate + NADPH + H+ (R04439, EC 1.1.1.86). Catalysed by ketol-acid reductoisomerase: C5F49_03715.
(4) (R)-2,3-Dihydroxy-3-methylbutanoate <=> 3-Methyl-2-oxobutanoic acid. (R)-2,3-Dihydroxy-3-methylbutanoate <=> 3-Methyl-2-oxobutanoic acid + H2O (R04441, EC 4.2.1.9). Catalysed by dihydroxy-acid dehydratase: ilvD (C5F49_04230).
(5) 3-Methyl-2-oxobutanoic acid <=> L-Valine. L-Valine + 2-Oxoglutarate <=> 3-Methyl-2-oxobutanoic acid + L-Glutamate (R01214, EC 2.6.1.42). Catalysed by branched-chain amino acid aminotransferase: C5F49_00930, C5F49_01310.
(6) New starting compound: 2-Oxobutanoate <=> (S)-2-Aceto-2-hydroxybutanoate. Pyruvate + 2-Oxobutanoate <=> (S)-2-Aceto-2-hydroxybutanoate + CO2 (R08648, EC 2.2.1.6). Catalysed by acetolactate synthase I/II/III large subunit: C5F49_03200, ilvB; acetolactate synthase I/III small subunit: C5F49_06110.
(7) (S)-2-Aceto-2-hydroxybutanoate <=> (R)-3-Hydroxy-3-methyl-2-oxopentanoate (R05069, EC 1.1.1.86). Catalysed by ketol-acid reductoisomerase: C5F49_03715.
(8) (R)-3-Hydroxy-3-methyl-2-oxopentanoate <=> (R)-2,3-Dihydroxy-3-methylpentanoate. (R)-2,3-Dihydroxy-3-methylpentanoate + NADP+ <=> (R)-3-Hydroxy-3-methyl-2-oxopentanoate + NADPH + H+ (R05068, EC 1.1.1.86). Catalysed by ketol-acid reductoisomerase: C5F49_03715.
(9) (R)-2,3-Dihydroxy-3-methylpentanoate <=> (S)-3-Methyl-2-oxopentanoic acid. (R)-2,3-Dihydroxy-3-methylpentanoate <=> (S)-3-Methyl-2-oxopentanoic acid + H2O (R05070, EC 4.2.1.9). Catalysed by dihydroxy-acid dehydratase: ilvD.
(10) (S)-3-Methyl-2-oxopentanoic acid <=> L-Isoleucine. L-Isoleucine + 2-Oxoglutarate <=> (S)-3-Methyl-2-oxopentanoic acid + L-Glutamate (R02199, EC 2.6.1.42). Catalysed by branched-chain amino acid aminotransferase: C5F49_00930, C5F49_01310.

[C5 isoprenoid biosynthesis, mevalonate pathway, archaea (module M00849, complete in this genome)]
(1) Acetyl-CoA <=> Acetoacetyl-CoA. 2 Acetyl-CoA <=> CoA + Acetoacetyl-CoA (R00238, EC 2.3.1.9). Catalysed by acetyl-CoA C-acetyltransferase: C5F49_04570, C5F49_08435.
(2) Acetoacetyl-CoA + Acetyl-CoA <=> (S)-3-Hydroxy-3-methylglutaryl-CoA. (S)-3-Hydroxy-3-methylglutaryl-CoA + CoA <=> Acetyl-CoA + H2O + Acetoacetyl-CoA (R01978, EC 2.3.3.10). Catalysed by hydroxymethylglutaryl-CoA synthase: C5F49_04665.
(3) (S)-3-Hydroxy-3-methylglutaryl-CoA <=> (R)-Mevalonate. (R)-Mevalonate + CoA + 2 NAD+ <=> (S)-3-Hydroxy-3-methylglutaryl-CoA + 2 NADH + 2 H+ (R02081, EC 1.1.1.88). Catalysed by hydroxymethylglutaryl-CoA reductase: C5F49_08060.
(4) (R)-Mevalonate <=> (R)-5-Phosphomevalonate. ATP + (R)-Mevalonate <=> ADP + (R)-5-Phosphomevalonate (R02245, EC 2.7.1.36). Catalysed by mevalonate kinase: mvk (C5F49_01680).
(5) (R)-5-Phosphomevalonate <=> trans-Anhydromevalonate 5-phosphate. (R)-5-Phosphomevalonate <=> trans-Anhydromevalonate 5-phosphate + H2O (R12894, EC 4.2.1.182). Catalysed by phosphomecalonate degydratase small subunit: C5F49_00260; phosphomecalonate degydratase large subunit: C5F49_00265.
(6) trans-Anhydromevalonate 5-phosphate <=> Isopentenyl phosphate. trans-Anhydromevalonate 5-phosphate <=> Isopentenyl phosphate + CO2 (R12895, EC 4.1.1.126). Catalysed by flavin prenyltransferase: C5F49_04980; anhydromevalonate phosphate decarboxylase: C5F49_08260.
(7) From the product of step 3: (R)-Mevalonate <=> (R)-Mevalonate 3-phosphate. Reaction R10779. No gene is listed for this step.
(8) (R)-Mevalonate 3-phosphate <=> (R)-Mevalonate 3,5-bisphosphate. Reaction R10780. No gene is listed for this step.
(9) (R)-Mevalonate 3,5-bisphosphate <=> Isopentenyl phosphate. Reaction R10781. No gene is listed for this step.
(10) Isopentenyl phosphate <=> Isopentenyl diphosphate. ATP + Isopentenyl phosphate <=> ADP + Isopentenyl diphosphate (R10093, EC 2.7.4.26). Catalysed by isopentenyl phosphate kinase: C5F49_01675.
(11) Isopentenyl diphosphate <=> Dimethylallyl diphosphate (R01123, EC 5.3.3.2). Catalysed by isopentenyl-diphosphate Delta-isomerase: C5F49_01670.

[Threonine biosynthesis, aspartate => homoserine => threonine (module M00018, complete in this genome)]
(1) L-Aspartate <=> 4-Phospho-L-aspartate. ATP + L-Aspartate <=> ADP + 4-Phospho-L-aspartate (R00480, EC 2.7.2.4). Catalysed by aspartate kinase: C5F49_00940, C5F49_08955.
(2) 4-Phospho-L-aspartate <=> L-Aspartate 4-semialdehyde. L-Aspartate 4-semialdehyde + Orthophosphate + NADP+ <=> 4-Phospho-L-aspartate + NADPH + H+ (R02291, EC 1.2.1.11). Catalysed by aspartate-semialdehyde dehydrogenase: asd (C5F49_08200).
(3) L-Aspartate 4-semialdehyde <=> L-Homoserine. L-Homoserine + NAD+ <=> L-Aspartate 4-semialdehyde + NADH + H+ (R01773, EC 1.1.1.3). Catalysed by homoserine dehydrogenase: C5F49_05455. Alternatively: L-Homoserine + NADP+ <=> L-Aspartate 4-semialdehyde + NADPH + H+ (R01775, EC 1.1.1.3). Catalysed by homoserine dehydrogenase: C5F49_05455.
(4) L-Homoserine <=> O-Phospho-L-homoserine. ATP + L-Homoserine <=> ADP + O-Phospho-L-homoserine (R01771, EC 2.7.1.39). Catalysed by homoserine kinase: C5F49_00200.
(5) O-Phospho-L-homoserine <=> L-Threonine. O-Phospho-L-homoserine + H2O <=> L-Threonine + Orthophosphate (R01466, EC 4.2.3.1). Catalysed by threonine synthase: thrC (C5F49_04610), C5F49_08005.

[Leucine biosynthesis, 2-oxoisovalerate => 2-oxoisocaproate (module M00432, complete in this genome)]
(1) 3-Methyl-2-oxobutanoic acid + Acetyl-CoA <=> alpha-Isopropylmalate. alpha-Isopropylmalate + CoA <=> Acetyl-CoA + 3-Methyl-2-oxobutanoic acid + H2O (R01213, EC 2.3.3.13). Catalysed by 2-isopropylmalate synthase: C5F49_06105.
(2) alpha-Isopropylmalate <=> (2R,3S)-3-Isopropylmalate. alpha-Isopropylmalate <=> 2-Isopropylmaleate + H2O (R03968, EC 4.2.1.33). Catalysed by 3-isopropylmalate/(R)-2-methylmalate dehydratase large subunit: C5F49_02280, leuC (C5F49_02290); 3-isopropylmalate/(R)-2-methylmalate dehydratase small subunit: leuD (C5F49_02285), leuD (C5F49_02295). Then: (2R,3S)-3-Isopropylmalate <=> 2-Isopropylmaleate + H2O (R04001, EC 4.2.1.33). Catalysed by 3-isopropylmalate/(R)-2-methylmalate dehydratase large subunit: C5F49_02280, leuC; 3-isopropylmalate/(R)-2-methylmalate dehydratase small subunit: leuD.
(3) (2R,3S)-3-Isopropylmalate => 4-Methyl-2-oxopentanoate. (2R,3S)-3-Isopropylmalate + NAD+ <=> (2S)-2-Isopropyl-3-oxosuccinate + NADH + H+ (R04426, EC 1.1.1.85). Catalysed by 3-isopropylmalate dehydrogenase: C5F49_06095. Then: 4-Methyl-2-oxopentanoate + CO2 <=> (2S)-2-Isopropyl-3-oxosuccinate (R01652). Non-enzymatic.

[C10-C20 isoprenoid biosynthesis, bacteria (module M00364, complete in this genome)]
(1) Dimethylallyl diphosphate + Isopentenyl diphosphate <=> Geranyl diphosphate. Dimethylallyl diphosphate + Isopentenyl diphosphate <=> Diphosphate + Geranyl diphosphate (R01658, EC 2.5.1.1). Catalysed by geranylgeranyl diphosphate synthase, type I: C5F49_01665.
(2) Geranyl diphosphate + Isopentenyl diphosphate <=> trans,trans-Farnesyl diphosphate. Geranyl diphosphate + Isopentenyl diphosphate <=> Diphosphate + trans,trans-Farnesyl diphosphate (R02003, EC 2.5.1.10). Catalysed by geranylgeranyl diphosphate synthase, type I: C5F49_01665.
(3) trans,trans-Farnesyl diphosphate + Isopentenyl diphosphate <=> Geranylgeranyl diphosphate. trans,trans-Farnesyl diphosphate + Isopentenyl diphosphate <=> Diphosphate + Geranylgeranyl diphosphate (R02061, EC 2.5.1.29). Catalysed by geranylgeranyl diphosphate synthase, type I: C5F49_01665.

[Histidine biosynthesis, PRPP => histidine (module M00026, partly present)]
(1) 5-Phospho-alpha-D-ribose 1-diphosphate <=> 1-(5-Phospho-D-ribosyl)-ATP. 1-(5-Phospho-D-ribosyl)-ATP + Diphosphate <=> ATP + 5-Phospho-alpha-D-ribose 1-diphosphate (R01071, EC 2.4.2.17). Catalysed by ATP phosphoribosyltransferase: hisG (C5F49_08055).
(2) 1-(5-Phospho-D-ribosyl)-ATP <=> Phosphoribosyl-AMP. Reaction R04035. No gene is listed for this step.
(3) Phosphoribosyl-AMP <=> 5-(5-Phospho-D-ribosylaminoformimino)-1-(5-phosphoribosyl)-imidazole-4-carboxamide. Phosphoribosyl-AMP + H2O <=> 5-(5-Phospho-D-ribosylaminoformimino)-1-(5-phosphoribosyl)-imidazole-4-carboxamide (R04037, EC 3.5.4.19). Catalysed by phosphoribosyl-AMP cyclohydrolase: C5F49_08015.
(4) 5-(5-Phospho-D-ribosylaminoformimino)-1-(5-phosphoribosyl)-imidazole-4-carboxamide <=> N-(5'-Phospho-D-1'-ribulosylformimino)-5-amino-1-(5''-phospho-D-ribosyl)-4-imidazolecarboxamide (R04640, EC 5.3.1.16). Catalysed by phosphoribosylformimino-5-aminoimidazole carboxamide ribotide isomerase: hisA (C5F49_08025).
(5) N-(5'-Phospho-D-1'-ribulosylformimino)-5-amino-1-(5''-phospho-D-ribosyl)-4-imidazolecarboxamide <=> D-erythro-1-(Imidazol-4-yl)glycerol 3-phosphate. N-(5'-Phospho-D-1'-ribulosylformimino)-5-amino-1-(5''-phospho-D-ribosyl)-4-imidazolecarboxamide + L-Glutamine <=> D-erythro-1-(Imidazol-4-yl)glycerol 3-phosphate + 1-(5'-Phosphoribosyl)-5-amino-4-imidazolecarboxamide + L-Glutamate (R04558, EC 4.3.2.10). Catalysed by imidazole glycerol-phosphate synthase subunit HisF: C5F49_08020; imidazole glycerol-phosphate synthase subunit HisH: hisH (C5F49_08030).
(6) D-erythro-1-(Imidazol-4-yl)glycerol 3-phosphate <=> 3-(Imidazol-4-yl)-2-oxopropyl phosphate. D-erythro-1-(Imidazol-4-yl)glycerol 3-phosphate <=> 3-(Imidazol-4-yl)-2-oxopropyl phosphate + H2O (R03457, EC 4.2.1.19). Catalysed by imidazoleglycerol-phosphate dehydratase: C5F49_08035.
(7) 3-(Imidazol-4-yl)-2-oxopropyl phosphate <=> L-Histidinol phosphate. L-Histidinol phosphate + 2-Oxoglutarate <=> 3-(Imidazol-4-yl)-2-oxopropyl phosphate + L-Glutamate (R03243, EC 2.6.1.9). Catalysed by histidinol-phosphate aminotransferase: hisC (C5F49_08045).
(8) L-Histidinol phosphate <=> L-Histidinol. Reaction R03013. No gene is listed for this step.
(9) L-Histidinol <=> L-Histidinal. L-Histidinol + NAD+ <=> L-Histidinal + NADH + H+ (R03012, EC 1.1.1.23). Catalysed by histidinol dehydrogenase: hisD (C5F49_08050).
(10) L-Histidinal <=> L-Histidine. L-Histidinal + H2O + NAD+ <=> L-Histidine + NADH + H+ (R01163, EC 1.1.1.23). Catalysed by histidinol dehydrogenase: hisD.

[Siroheme biosynthesis, glutamyl-tRNA => siroheme (module M00846, partly present)]
(1) L-Glutamyl-tRNA(Glu) <=> (S)-4-Amino-5-oxopentanoate. L-Glutamyl-tRNA(Glu) + NADPH + H+ <=> (S)-4-Amino-5-oxopentanoate + tRNA(Glu) + NADP+ (R04109, EC 1.2.1.70). Catalysed by glutamyl-tRNA reductase: C5F49_01415, hemA (C5F49_02770).
(2) (S)-4-Amino-5-oxopentanoate <=> 5-Aminolevulinate. 5-Aminolevulinate <=> (S)-4-Amino-5-oxopentanoate (R02272, EC 5.4.3.8). Catalysed by glutamate-1-semialdehyde 2,1-aminomutase: hemL (C5F49_02640), C5F49_03520.
(3) 5-Aminolevulinate <=> Porphobilinogen. 2 5-Aminolevulinate <=> Porphobilinogen + 2 H2O (R00036, EC 4.2.1.24). Catalysed by porphobilinogen synthase: C5F49_02765.
(4) Porphobilinogen <=> Hydroxymethylbilane. 4 Porphobilinogen + H2O <=> Hydroxymethylbilane + 4 Ammonia (R00084, EC 2.5.1.61). Catalysed by hydroxymethylbilane synthase: C5F49_02645.
(5) Hydroxymethylbilane <=> Uroporphyrinogen III. Hydroxymethylbilane <=> Uroporphyrinogen III + H2O (R03165, EC 4.2.1.75). Catalysed by uroporphyrinogen-III synthase: C5F49_02655.
(6) Uroporphyrinogen III <=> Precorrin 2. 2 S-Adenosyl-L-methionine + Uroporphyrinogen III <=> 2 S-Adenosyl-L-homocysteine + Precorrin 2 (R03194, EC 2.1.1.107). Catalysed by uroporphyrin-III C-methyltransferase: cobA (C5F49_02650).
(7) Precorrin 2 <=> Sirohydrochlorin. Precorrin 2 + NAD+ <=> Sirohydrochlorin + NADH + H+ (R03947, EC 1.3.1.76). Catalysed by precorrin-2 dehydrogenase: C5F49_02775.
(8) Sirohydrochlorin <=> Siroheme. Reaction R02864. No gene is listed for this step.

[Shikimate pathway, phosphoenolpyruvate + erythrose-4P => chorismate (module M00022, partly present)]
(1) Phosphoenolpyruvate + D-Erythrose 4-phosphate <=> 2-Dehydro-3-deoxy-D-arabino-heptonate 7-phosphate. Reaction R01826. No gene is listed for this step.
(2) 2-Dehydro-3-deoxy-D-arabino-heptonate 7-phosphate <=> 3-Dehydroquinate. Reaction R03083. No gene is listed for this step.
(3) 3-Dehydroquinate <=> 3-Dehydroshikimate. 3-Dehydroquinate <=> 3-Dehydroshikimate + H2O (R03084, EC 4.2.1.10). Catalysed by 3-dehydroquinate dehydratase I: aroD (C5F49_03015).
(4) 3-Dehydroshikimate <=> Shikimate. Shikimate + NADP+ <=> 3-Dehydroshikimate + NADPH + H+ (R02413, EC 1.1.1.25). Catalysed by shikimate dehydrogenase: aroE (C5F49_03010).
(5) Shikimate <=> Shikimate 3-phosphate. ATP + Shikimate <=> ADP + Shikimate 3-phosphate (R02412, EC 2.7.1.71). Catalysed by shikimate kinase: C5F49_03005.
(6) Shikimate 3-phosphate <=> 5-O-(1-Carboxyvinyl)-3-phosphoshikimate. Phosphoenolpyruvate + Shikimate 3-phosphate <=> Orthophosphate + 5-O-(1-Carboxyvinyl)-3-phosphoshikimate (R03460, EC 2.5.1.19). Catalysed by 3-phosphoshikimate 1-carboxyvinyltransferase: aroA (C5F49_03000).
(7) 5-O-(1-Carboxyvinyl)-3-phosphoshikimate <=> Chorismate. 5-O-(1-Carboxyvinyl)-3-phosphoshikimate <=> Chorismate + Orthophosphate (R01714, EC 4.2.3.5). Catalysed by chorismate synthase: C5F49_02995.

[Tryptophan biosynthesis, chorismate => tryptophan (module M00023, partly present)]
(1) Chorismate <=> Anthranilate. Chorismate + Ammonia <=> Anthranilate + Pyruvate + H2O (R00985, EC 4.1.3.27). Catalysed by anthranilate synthase component I: C5F49_04090; anthranilate synthase component II: C5F49_04085. Alternatively: Chorismate + L-Glutamine <=> Anthranilate + Pyruvate + L-Glutamate (R00986, EC 4.1.3.27). Catalysed by anthranilate synthase component I: C5F49_04090; anthranilate synthase component II: C5F49_04085.
(2) Anthranilate <=> N-(5-Phospho-D-ribosyl)anthranilate. N-(5-Phospho-D-ribosyl)anthranilate + Diphosphate <=> Anthranilate + 5-Phospho-alpha-D-ribose 1-diphosphate (R01073, EC 2.4.2.18). Catalysed by anthranilate phosphoribosyltransferase: trpD (C5F49_04080).
(3) N-(5-Phospho-D-ribosyl)anthranilate <=> 1-(2-Carboxyphenylamino)-1-deoxy-D-ribulose 5-phosphate. Reaction R03509. No gene is listed for this step.
(4) 1-(2-Carboxyphenylamino)-1-deoxy-D-ribulose 5-phosphate <=> Indoleglycerol phosphate. 1-(2-Carboxyphenylamino)-1-deoxy-D-ribulose 5-phosphate <=> Indoleglycerol phosphate + CO2 + H2O (R03508, EC 4.1.1.48). Catalysed by indole-3-glycerol phosphate synthase: C5F49_04075.
(5) Indoleglycerol phosphate <=> L-Tryptophan. L-Serine + Indoleglycerol phosphate <=> L-Tryptophan + D-Glyceraldehyde 3-phosphate + H2O (R02722, EC 4.2.1.20). Catalysed by tryptophan synthase alpha chain: C5F49_04065; tryptophan synthase beta chain: trpB (C5F49_04070).

[Ornithine-ammonia cycle (module M00978, partly present)]
(1) Ammonia <=> L-Glutamine. ATP + L-Glutamate + Ammonia <=> ADP + Orthophosphate + L-Glutamine (R00253, EC 6.3.1.2). Catalysed by glutamine synthetase: glnA (C5F49_09055), glnA (C5F49_09155).
(2) L-Glutamine <=> Carbamoyl phosphate. 2 ATP + L-Glutamine + HCO3- + H2O <=> 2 ADP + Orthophosphate + L-Glutamate + Carbamoyl phosphate (R00575, EC 6.3.5.5). Catalysed by carbamoyl-phosphate synthase large subunit: C5F49_06165; carbamoyl-phosphate synthase small subunit: C5F49_06170.
(3) Carbamoyl phosphate <=> L-Citrulline. Carbamoyl phosphate + L-Ornithine <=> Orthophosphate + L-Citrulline (R01398, EC 2.1.3.3). Catalysed by ornithine carbamoyltransferase: argF (C5F49_02090).
(4) L-Citrulline <=> N-(L-Arginino)succinate. ATP + L-Citrulline + L-Aspartate <=> AMP + Diphosphate + N-(L-Arginino)succinate (R01954, EC 6.3.4.5). Catalysed by argininosuccinate synthase: C5F49_06940.
(5) N-(L-Arginino)succinate <=> L-Arginine. N-(L-Arginino)succinate <=> Fumarate + L-Arginine (R01086, EC 4.3.2.1). Catalysed by argininosuccinate lyase: argH (C5F49_01395).
(6) L-Arginine <=> CO2 + Ammonia. Reaction R13308. No gene is listed for this step.

[Glyoxylate cycle (module M00012, partly present)]
(1) Acetyl-CoA + Oxaloacetate <=> Citrate. Citrate + CoA <=> Acetyl-CoA + H2O + Oxaloacetate (R00351, EC 2.3.3.5). Catalysed by 2-methylcitrate synthase: C5F49_06240.
(2) Citrate <=> cis-Aconitate. Citrate <=> cis-Aconitate + H2O (R01325, EC 4.2.1.3). Catalysed by aconitate hydratase A / 2-methylisocitrate dehydratase: C5F49_07630.
(3) cis-Aconitate <=> Isocitrate. Isocitrate <=> cis-Aconitate + H2O (R01900, EC 4.2.1.3). Catalysed by aconitate hydratase A / 2-methylisocitrate dehydratase: C5F49_07630.
(4) Isocitrate <=> Glyoxylate. Reaction R00479. No gene is listed for this step.
(5) Acetyl-CoA + Glyoxylate => (S)-Malate. Reaction R00472 or R00473 then R10612. No gene is listed for this step.
(6) (S)-Malate <=> Oxaloacetate. (S)-Malate + NAD+ <=> Oxaloacetate + NADH + H+ (R00342, EC 1.1.1.37). Catalysed by malate dehydrogenase: C5F49_01790.

[Further reactions]
* L-Glutamate <=> L-Glutamyl-tRNA(Glu). tRNA(Glu) + L-Glutamate + ATP <=> L-Glutamyl-tRNA(Glu) + Diphosphate + AMP (R05578, EC 6.1.1.17). Catalysed by glutamyl-tRNA synthetase: C5F49_01660.
* 2-Phosphoglycolate <=> Glycolate. 2-Phosphoglycolate + H2O <=> Glycolate + Orthophosphate (R01334, EC 3.1.3.18). Catalysed by phosphoglycolate phosphatase: C5F49_05550.
* Glycolate + Oxygen <=> Glyoxylate + Hydrogen peroxide (R00475, EC 1.1.3.15). Catalysed by glycolate dehydrogenase FAD-linked subunit: C5F49_05260.
* Glyoxylate + L-Glutamate <=> 2-Oxoglutarate + Glycine. Glycine + 2-Oxoglutarate <=> Glyoxylate + L-Glutamate (R00372, EC 2.6.1.-). Catalysed by glyoxylate aminotransferase: C5F49_00850.
* Glycine <=> L-Serine. 5,10-Methylenetetrahydrofolate + Glycine + H2O <=> Tetrahydrofolate + L-Serine (R00945, EC 2.1.2.1). Catalysed by glycine hydroxymethyltransferase: C5F49_09170.
* Hydroxypyruvate <=> D-Glycerate. D-Glycerate + NAD+ <=> Hydroxypyruvate + NADH + H+ (R01388, EC 1.1.1.26). Catalysed by glyoxylate reductase: C5F49_02170.
* D-Ribulose 5-phosphate <=> L-3,4-Dihydroxybutan-2-one 4-phosphate. D-Ribulose 5-phosphate <=> L-3,4-Dihydroxybutan-2-one 4-phosphate + Formate (R07281, EC 4.1.99.12). Catalysed by 3,4-dihydroxy 2-butanone 4-phosphate synthase: ribB (C5F49_08355).
* 5-Amino-6-(1-D-ribitylamino)uracil + L-3,4-Dihydroxybutan-2-one 4-phosphate <=> 6,7-Dimethyl-8-(D-ribityl)lumazine. 5-Amino-6-(1-D-ribitylamino)uracil + L-3,4-Dihydroxybutan-2-one 4-phosphate <=> 6,7-Dimethyl-8-(D-ribityl)lumazine + 2 H2O + Orthophosphate (R04457, EC 2.5.1.78). Catalysed by 6,7-dimethyl-8-ribityllumazine synthase: C5F49_08350.
* 6,7-Dimethyl-8-(D-ribityl)lumazine <=> Riboflavin. 2 6,7-Dimethyl-8-(D-ribityl)lumazine <=> Riboflavin + 5-Amino-6-(1-D-ribitylamino)uracil (R00066, EC 2.5.1.9). Catalysed by riboflavin synthase: C5F49_08360.
* FMN <=> FAD. ATP + FMN <=> Diphosphate + FAD (R00161, EC 2.7.7.2). Catalysed by FAD synthetase: C5F49_07000.
* 1,4-Dihydroxy-2-naphthoate + all-trans-Polyprenyl diphosphate <=> Demethylmenaquinol. all-trans-Polyprenyl diphosphate + 1,4-Dihydroxy-2-naphthoate <=> Demethylmenaquinol + Diphosphate + CO2 (R10757, EC 2.5.1.74). Catalysed by 1,4-dihydroxy-2-naphthoate polyprenyltransferase: C5F49_03935.
* Demethylmenaquinol <=> Menaquinol. Demethylmenaquinol + S-Adenosyl-L-methionine <=> Menaquinol + S-Adenosyl-L-homocysteine (R09736, EC 2.1.1.163). Catalysed by demethylmenaquinone methyltransferase / 2-methoxy-6-polyprenyl-1,4-benzoquinol methylase: C5F49_07060.
* 4-Hydroxy-3-polyprenylbenzoate <=> 2-Polyprenylphenol. 2-Polyprenylphenol + CO2 <=> 4-Hydroxy-3-polyprenylbenzoate (R04985, EC 4.1.1.98). Catalysed by 4-hydroxy-3-polyprenylbenzoate decarboxylase: C5F49_03035; flavin prenyltransferase: C5F49_04980.
* 2-Methoxy-6-all-trans-polyprenyl-1,4-benzoquinol <=> 5-Methoxy-2-methyl-3-(all-trans-polyprenyl)benzene-1,4-diol. S-Adenosyl-L-methionine + 2-Methoxy-6-all-trans-polyprenyl-1,4-benzoquinol <=> S-Adenosyl-L-homocysteine + 5-Methoxy-2-methyl-3-(all-trans-polyprenyl)benzene-1,4-diol (R09737, EC 2.1.1.201). Catalysed by demethylmenaquinone methyltransferase / 2-methoxy-6-polyprenyl-1,4-benzoquinol methylase: C5F49_07060.
* D-Fructose 6-phosphate <=> D-Mannose 6-phosphate. D-Mannose 6-phosphate <=> D-Fructose 6-phosphate (R00772, EC 5.3.1.8). Catalysed by glucose/mannose-6-phosphate isomerase: C5F49_00790.
* D-Mannose 6-phosphate <=> D-Mannose 1-phosphate (R01818, EC 5.4.2.8). Catalysed by phosphomannomutase / phosphoglucomutase: glmM (C5F49_01095).
* D-Mannose 1-phosphate <=> GDP-mannose. GTP + D-Mannose 1-phosphate <=> Diphosphate + GDP-mannose (R00885, EC 2.7.7.13). Catalysed by mannose-1-phosphate guanylyltransferase: C5F49_02300, C5F49_02955.
* Indoleglycerol phosphate <=> Indole. Indoleglycerol phosphate <=> Indole + D-Glyceraldehyde 3-phosphate (R02340, EC 4.2.1.20). Catalysed by tryptophan synthase alpha chain: C5F49_04065; tryptophan synthase beta chain: trpB.
* L-Methionine <=> S-Adenosyl-L-methionine. Orthophosphate + Diphosphate + S-Adenosyl-L-methionine <=> ATP + L-Methionine + H2O (R00177, EC 2.5.1.6). Catalysed by S-adenosylmethionine synthetase: C5F49_00510.
* 3-Methyl-2-oxobutanoic acid <=> 2-Dehydropantoate. 5,10-Methylenetetrahydrofolate + 3-Methyl-2-oxobutanoic acid + H2O <=> Tetrahydrofolate + 2-Dehydropantoate (R01226, EC 2.1.2.11). Catalysed by 3-methyl-2-oxobutanoate hydroxymethyltransferase: panB (C5F49_08720).
